One subsystem of AGORA2 Escherichia coli KTE50, a genome-scale metabolic model of Escherichia coli KTE50, version 2.01: 5 reactions and 5 genes.

reaction | equation | compartment | EC | gene rule | PMID
Dimethylallyltranstransferase | Dimethylallyl diphosphate + Isopentenyl diphosphate -> Geranyl diphosphate + Diphosphate | cytosol | 2.5.1.1 | unknown gene and A1S9_RS21290 and unknown gene and A1S9_RS13070 | -
Geranyltranstransferase | Geranyl diphosphate + Isopentenyl diphosphate -> Farnesyl diphosphate + Diphosphate | cytosol | 2.5.1.10 | (A1S9_RS13070 and unknown gene and A1S9_RS21290 and unknown gene) or A1S9_RS13070 | -
Farnesyltranstransferase | Farnesyl diphosphate + Isopentenyl diphosphate -> 2-trans,6-trans,10-trans-geranylgeranyl diphosphate(3-) + Diphosphate | cytosol | 2.5.1.29 | A1S9_RS21290 | -
Farnesyltranstransferase (Trans, Trans, Cis-Geranylgeranyl Diphosphate-Generating) | Farnesyl diphosphate + Isopentenyl diphosphate -> Diphosphate + trans,trans,cis-Geranylgeranyl diphosphate | cytosol | 2.5.1.- | A1S9_RS14255 | -
Squalene epoxidase (nad[c]) | H+ + NADH + O2 + squalene -> (S)-2,3-epoxysqualene + H2O + NAD+ | cytosol | - | WP_071593590.1 or WP_071593598.1 | -

Genes: A1S9_RS21290, A1S9_RS13070, A1S9_RS14255, WP_071593590.1, WP_071593598.1

Subsystem: Cholesterol metabolism